Nucleotides in an organism or community that the file does not name
Subsystem of draft (petemeng/metagenomics-best-practices), a genome-scale metabolic model of an organism or community that the file does not name. It holds 5 reactions and 4 genes.
The model file names no subsystems; reactions are grouped by the subsystem or pathway that their identifiers have in BiGG, VMH, KEGG or MetaCyc, so a group may be only a fragment of its pathway.

1. ADPglucose diphosphatase, EC 3.6.1.13, 3.6.1.21, 3.6.1.9
   ADPglucose + H2O -> AMP + D-Glucose 1-phosphate + 2 H+  (cytosol)

2. Adenylate kinase
   CMP + CTP <-> 2 CDP  (cytosol)
   Genes: TRUNC_100__k141_52732_4

3. Adenylate kinase
   CTP + DCMP <-> CDP + DCDP  (cytosol)
   Genes: TRUNC_100__k141_52732_4

4. Nucleoside-diphosphatase (dUDP), EC 3.6.1.23
   DUDP + H2O -> DUMP + H+ + Phosphate  (cytosol)
   Genes: TRUNC_100__k141_50134_60

5. Sulfate adenylyltransferase, EC 2.7.7.4
   ATP + H+ + Sulfate -> Adenosine 5'-phosphosulfate + Diphosphate  (cytosol)
   Genes: TRUNC_100__k141_16170_39 or (TRUNC_100__k141_16170_39 and TRUNC_100__k141_16170_40)

Genes: TRUNC_100__k141_52732_4, TRUNC_100__k141_50134_60, TRUNC_100__k141_16170_39, TRUNC_100__k141_16170_40